2702.464 (emmamglass/bacterialvaginosis_interactions): Tyrosine metabolism
Organism: Gardnerella vaginalis
5 reactions and 4 genes.
The model file names no subsystems; reactions are grouped by the subsystem or pathway that their identifiers have in BiGG, VMH, KEGG or MetaCyc, so a group may be only a fragment of its pathway.
Identifiers like mtv:RVBD_0781 are KEGG genes, often of other species, which seem to stand in for this genome's matching genes.

reaction | equation | compartment | EC | gene rule | PMID
rxn01494_c: 3,4-Dihydroxy-L-Phenylalanine:Oxygen 4,5-Oxidoreductase (Recyclizing) | O2 + L-Dopa -> 4-(L-Alanin-3-yl)-2-hydroxy-cis,cis-muconate 6-semialdehyde + H+ | cytosol | 1.13.11.-, 1.13.11.29 | mtv:RVBD_0781 | -
rxn03041_c: 5-Oxopent-3-ene-1,2,5-tricarboxylate carboxy-lyase | 5-Carboxy-2-oxohept-3-enedioate + H+ -> 2-Hydroxyhepta-2,4-dienedioate + CO2 | cytosol | 4.1.1.68 | aad:TC41_0457 | -
rxn02885_c: rxn02885 | 2-Oxohept-3-enedioate <-> 2-Hydroxyhepta-2,4-dienedioate | cytosol | 5.3.2.M1, 5.3.3.- | aad:TC41_0457 | -
rxn02397_c: 3-(4-Hydroxyphenyl)pyruvate keto-enol-isomerase | p-hydroxyphenylpyruvate -> 4-Hydroxy-enol-phenylpyruvate | cytosol | 5.3.2.1 | mmai:sS8_5297 | -
rxn38318_c: 3,4-Dihydroxyphenylglycolaldehyde Reductase | 3,4-Dihydroxymandelaldehyde + NADH + H+ <-> 3,4-Dihydroxyphenylethyleneglycol + NAD | cytosol | 1.1.1.1 | gva:HMPREF0424_0254 | -